AGORA2 Leuconostoc lactis KACC 91922: Reactions with no subsystem
Organism: Leuconostoc lactis KACC 91922
1 reaction.

1. biomass165
   0.0079397 10-Formyltetrahydrofolate + 0.0079397 2-Demethylmenaquinone 8 + 0.0079397 5-Methyltetrahydrofolate + 0.0079397 acyl carrier protein + 0.0018061 Peptidoglycan polymer (n subunits) + 0.0079397 Adenosylcobalamin + 0.0018061 Anteisoheptadecanoyllipoteichoic acid (n=24), linked, unsubstituted + 0.0018061 Anteisoheptadecanoyllipoteichoic acid (n=24), linked, N-acetyl-D-glucosamine + 0.0018061 Anteisoheptadecanoyllipoteichoic acid (n=24), linked, D-alanine substituted + 0.0018061 Anteisoheptadecanoyllipoteichoic acid (n=24), linked, glucose substituted + 0.26756 L-alanine + 0.0079397 S-Adenosyl-L-methionine + 0.1934 L-arginine + 0.14833 L-asparagine + 0.14833 L-aspartate + 41.2914 ATP + 0.0079397 calcium(2+) + 0.0079397 Chloride + 0.0085871 cardiolipin (tetraoctadecanoyl, n-C18:0) + 0.0085871 cardiolipin (14-methyl-hexadecanoyl, anteiso-C17) + 0.0085871 cardiolipin (15-methyl-hexadecanoyl, iso-C17) + 0.0079397 CoA + 0.0079397 Co2+ + 0.026124 CTP + 0.0079397 Cu2+ + 0.056954 L-cysteine + 0.015204 dATP + 0.011671 dCTP + 0.011671 dGTP + DNA replication + 0.015204 dTTP + 0.0079397 FAD + 0.0079397 Fe2+ + 0.0079397 Fe3+ + 0.26101 L-glutamine + 0.26101 L-glutamate + 0.40933 Glycine + 0.0018061 glycerol teichoic acid (n=45), linked, unsubstituted + 0.0018061 glycerol teichoic acid (n=45), linked, D-ala substituted + 0.0018061 glycerol teichoic acid (n=45), linked, glucose substituted + 0.0079397 Reduced glutathione + 0.042403 GTP + 41.257 H+ + 0.081948 L-histidine + 0.0018061 Isoheptadecanoyllipoteichoic acid (n=24), linked, unsubstituted + 0.0018061 Isoheptadecanoyllipoteichoic acid (n=24), linked, N-acetyl-D-glucosamine + 0.0018061 Isoheptadecanoyllipoteichoic acid (n=24), linked, D-alanine substituted + 0.0018061 Isoheptadecanoyllipoteichoic acid (n=24), linked, glucose substituted + 0.27043 L-isoleucine + 0.0079397 potassium + 0.34746 L-leucine + 0.3237 L-lysine + 0.1135 L-methionine + 0.0079397 magnesium + 0.0079397 Mn2+ + 0.0079397 Menaquinone 8 + 0.0079397 NAD+ + 0.0079397 NADP+ + 0.0085871 phosphatidylethanolamine (dioctadecanoyl, n-C18:0) + 0.0085871 Phosphatidylethanolamine (14-methyl-hexadecanoyl, anteiso-C17) + 0.0085871 Phosphatidylethanolamine (15-methyl-hexadecanoyl, iso-C17) + 0.0085871 Phosphatidylglycerol (dioctadecanoyl, n-C18:0) + 0.0085871 Phosphatidylglycerol (14-methyl-hexadecanoyl, anteiso-C17) + 0.0085871 Phosphatidylglycerol (15-methyl-hexadecanoyl, iso-C17) + 0.17619 L-phenylalanine + 0.0079397 Protoheme + 0.16103 L-proline + Protein biosynthesis + 0.0079397 Putrescine + 0.0079397 Pyridoxal 5-phosphate + 0.0079397 Ubiquinone-8 + 0.0079397 Riboflavin + RNA transcription + 0.21675 L-serine + 0.0079397 Siroheme + 0.0079397 sulfate + 0.0079397 Spermidine + 0.0018061 Stearoyllipoteichoic acid (n=24), linked, unsubstituted + 0.0018061 Stearoyllipoteichoic acid (n=24), linked, N-acetyl-D-glucosamine + 0.0018061 Stearoyllipoteichoic acid (n=24), linked, D-alanine substituted + 0.0018061 Stearoyllipoteichoic acid (n=24), linked, glucose substituted + 0.0018061 minor teichoic acid (acetylgalactosamine glucose phosphate, n=30) + 0.0079397 5,6,7,8-Tetrahydrofolate + 0.0079397 Thiamine diphosphate + 0.18684 L-threonine + 0.054496 L-tryptophan + 0.11104 L-tyrosine + 0.0018061 Undecaprenyl diphosphate + 0.001806 UDP-D-glucuronate + 0.028225 UTP + 0.30772 L-valine + 0.0079397 Zinc -> 0.0072242 Peptidoglycan polymer (n-1 subunits) + 41.257 ADP + 0.0079397 apoprotein + Produced biomass + 0.0079397 Cobinamide + 0.0079397 5,6-Dimethylbenzimidazole + 45.354 H2O + 41.2491 phosphate + 0.1849 Diphosphate  (cytoplasm)